PEPTIDOGLYCANSYN-PWY2 in an organism or community that the file does not name
Subsystem of GCA_000018045.1 (dienerlab/2026_strain_course), a genome-scale metabolic model of an organism or community that the file does not name. It holds 14 reactions and 15 genes.

- L-Glutamate <=> D-Glutamate in the cytosol. glutamate racemase (EC 5.1.1.3), encoded by CP000822_1_2513 or CP000822_1_2877 or CP000822_1_3504 or CP000822_1_3660 or CP000822_1_4137.
- ATP + D-Glutamate + UDP-N-acetylmuramoyl-L-alanine => Phosphate + H+ + ADP + UDP-N-acetylmuramoyl-L-alanyl-D-glutamate in the cytosol. UDP-N-acetylmuramoyl-L-alanine:D-glutamate ligase(ADP-forming) (EC 6.3.2.9), encoded by CP000822_1_2736.
- ATP + meso-2,6-Diaminopimelate + UDP-N-acetylmuramoyl-L-alanyl-D-glutamate => Phosphate + H+ + ADP + UDP-N-acetylmuramoyl-L-alanyl-D-gamma-glutamyl-meso-2-6-diaminopimelate in the cytosol. UDP-N-acetylmuramoyl-L-alanyl-D-glutamate:(L)-meso-2,6-diaminoheptanedioate gamma-ligase (ADP-forming) (EC 6.3.2.13), encoded by CP000822_1_2739.
- ATP + Ala-Ala + UDP-N-acetylmuramoyl-L-alanyl-D-gamma-glutamyl-meso-2-6-diaminopimelate => Phosphate + H+ + ADP + UDP-N-acetylmuramoyl-L-alanyl-D-glutamyl-6-carboxy-L-lysyl-D-alanyl- D-alanine in the cytosol. UDP-N-acetylmuramoyl-L-alanyl-D-glutamyl-meso-2,6-diaminoheptanedioate:D-alanyl-D-alanine ligase(ADP-forming) (EC 6.3.2.10), encoded by CP000822_1_2738.
- Undecaprenylphosphate + UDP-N-acetylmuramoyl-L-alanyl-D-glutamyl-6-carboxy-L-lysyl-D-alanyl- D-alanine <=> UMP + Undecaprenyl-diphospho-N-acetylmuramoyl-L-alanyl-D-glutamyl-meso-2-6-diaminopimeloyl-D-alanyl-D-alanine in the cytosol. UDP-N-acetylmuramoyl-L-alanyl-gamma-D-glutamyl-meso-2,6-diaminopimeloyl-D-alanyl-D-alanine:undecaprenyl-phosphate phospho-N-acetylmuramoyl-pentapeptide-transferase (EC 2.7.8.13), encoded by CP000822_1_2737.
- Undecaprenylphosphate + UDPMurAc(oyl-L-Ala-D-gamma-Glu-L-Lys-D-Ala-D-Ala) <=> UMP + MurAc(oyl-L-Ala-D-gamma-Glu-L-Lys-D-Ala-D-Ala)-diphospho- undecaprenol in the cytosol. UDPMurAc(oyl-L-Ala-D-gamma-Glu-L-Lys-D-Ala-D-Ala):undecaprenyl-phosphate phospho-N-acetylmuramoyl-pentapeptide-transferase (EC 2.7.8.13), encoded by CP000822_1_2737.
- UDP-N-acetylglucosamine + MurAc(oyl-L-Ala-D-gamma-Glu-L-Lys-D-Ala-D-Ala)-diphospho- undecaprenol <=> UDP + Undecaprenyl-diphospho-N-acetylmuramoyl-(N-acetylglucosamine)-L-alanyl-gamma-D-glutamyl-L-lysyl-D-alanyl-D-alanine in the cytosol. UDP-N-acetyl-D-glucosamine:N-acetyl-alpha-D-muramyl(oyl-L-Ala-gamma-D-Glu-L-Lys-D-Ala-D-Ala)-diphosphoundecaprenol 4-beta-N-acetylglucosaminlytransferase (EC 2.4.1.227), encoded by CP000822_1_2734.
- UDP-N-acetylglucosamine + Undecaprenyl-diphospho-N-acetylmuramoyl-L-alanyl-D-glutamyl-meso-2-6-diaminopimeloyl-D-alanyl-D-alanine <=> UDP + Undecaprenyl-diphospho-N-acetylmuramoyl--N-acetylglucosamine-L-ala-D-glu-meso-2-6-diaminopimeloyl-D-ala-D-ala in the cytosol. UDP-N-acetyl-D-glucosamine:undecaprenyl-diphospho-N-acetylmuramoyl-L-alanyl-gamma-D-glutamyl-meso-2,6-diaminopimeloyl-D-alanyl-D-alanine 4-beta-N-acetylglucosaminlytransferase (EC 2.4.1.227), encoded by CP000822_1_2734.
- Phosphoenolpyruvate + UDP-N-acetylglucosamine => Phosphate + UDP-N-acetylglucosamine enolpyruvate in the cytosol. Phosphoenolpyruvate:UDP-N-acetyl-D-glucosamine 1-carboxyvinyl-transferase (EC 2.5.1.7), encoded by CP000822_1_3813.
- H+ + NADH + UDP-N-acetylglucosamine enolpyruvate => NAD + UDP-MurNAc in the cytosol. UDP-N-acetylmuramate:NADP+ oxidoreductase (EC 1.3.1.98), encoded by CP000822_1_2511.
- ATP + L-Alanine + UDP-MurNAc => Phosphate + H+ + ADP + UDP-N-acetylmuramoyl-L-alanine in the cytosol. UDP-N-acetylmuramate:L-alanine ligase (ADP-forming) (EC 6.3.2.8), encoded by CP000822_1_2733.
- H+ + NADPH + UDP-N-acetylglucosamine enolpyruvate => NADP + UDP-MurNAc in the cytosol. UDP-N-acetylmuramate:NADP+ oxidoreductase (EC 1.3.1.98), encoded by CP000822_1_2511.
- ATP + 2 D-Alanine => Phosphate + H+ + ADP + Ala-Ala in the cytosol. D-AlanineD-Alanine ligase (ADP-forming) (EC 6.3.2.4), encoded by CP000822_1_2323 or CP000822_1_2732.
- ATP + Ala-Ala + UDP-N-acetylmuramoyl-L-alanyl-D-glutamyl-L-lysine => Phosphate + H+ + ADP + UDP-N-acetylmuramoyl-L-alanyl-D-glutamyl-L-lysyl-D-alanyl-D-alanine in the cytosol. UDP-N-acetylmuramoyl-L-alanyl-D-glutamyl-L-lysine:alanyl-D-alanine ligase (ADP-forming) (EC 6.3.2.10), encoded by CP000822_1_2738.

Genes: CP000822_1_2513, CP000822_1_2877, CP000822_1_3504, CP000822_1_3660, CP000822_1_4137, CP000822_1_3813, CP000822_1_2323, CP000822_1_2732, CP000822_1_2736, CP000822_1_2739, CP000822_1_2511, CP000822_1_2733, CP000822_1_2738, CP000822_1_2734, CP000822_1_2737